Arginine and proline metabolism in Campylobacter coli Z163
Subsystem of AGORA2 Campylobacter coli Z163, a genome-scale metabolic model of Campylobacter coli Z163, version 2.01. It holds 29 reactions and 35 genes.

reaction | equation | compartment | EC | gene rule | PMID
1-Pyrroline-4-hydroxy-2-carboxylate aminohydrolase (decyclizing) | 1-Pyrroline-4-hydroxy-2-carboxylate + H2O + H+ <=> 2,5-Dioxopentanoate + Ammonium | cytosol | 3.5.4.22 | CCO100_RS05955 | -
5-deoxyadenosine nuclosidase | 5-Deoxyadenosine + H2O => 5-deoxyribose + Adenine | cytosol | - | - | -
acetylglutamate kinase | N-acetyl-L-glutamate(2-) + ATP => N-acetyl-L-gamma-glutamyl phosphate(3-) + ADP | cytosol | 2.7.2.8 | 887314.3.184_2.peg | -
N-acetylornithine carbamoyltransferase | N(2)-acetyl-L-ornithine + Carbamoyl phosphate => N-Acetyl-L-citrulline + phosphate | cytosol | 2.1.3.9 | CCO100_RS06100 or WP_002785757.1 | -
acetylornithine transaminase | N(2)-acetyl-L-ornithine + 2-Oxoglutarate <=> 2-acetamido-5-oxopentanoate + L-glutamate | cytosol | 2.6.1.11 | 887314.3.183_7.peg | -
glutamate 5-kinase | ATP + L-glutamate => ADP + L-Glutamate 5-phosphate | cytosol | 2.7.2.11 | 887314.3.1101.peg | -
Glutamate-5-semialdehyde dehydrogenase, reversible | L-Glutamate 5-phosphate + H+ + NADPH <=> L-Glutamate 5-semialdehyde + NADP+ + phosphate | cytosol | 1.2.1.41 | 887314.3.903.peg | -
Adenosylmethionine Decarboxylase | S-Adenosyl-L-methionine + H+ => S-Adenosylmethioninamine + CO2 | cytosol | 4.1.1.50 | - | -
allophanate hydrolase | Allophanate + H2O + 3 H+ => 2 CO2 + 2 Ammonium | cytosol | 3.5.1.54 | (WP_002781026.1 or WP_002781038.1 or WP_002781024.1) or ((CCO100_RS05865 or CCO100_RS05850) and CCO100_RS05845) | -
amidase | 4-Guanidinobutanamide + H2O => 4-Guanidinobutanoate + Ammonium | cytosol | 3.5.1.4 | CCO100_RS03510 or CCO100_RS01775 | -
L-Arginine:glycine amidinotransferase | 4-Aminobutanoate + L-arginine <=> 4-Guanidinobutanoate + Ornithine | cytosol | - | FOC43_RS06105 or CCO100_RS08000 | -
amidase | H2O + 2-Phenylacetamide => Ammonium + phenylacetate | cytosol | 3.5.1.4 | CCO100_RS01775 or CCO100_RS03510 | -
amidase | Acetamide + H2O => Acetate + Ammonium | cytosol | 3.5.1.4 | CCO100_RS01775 or CCO100_RS03510 | -
amidase | Acrylamide + H2O => acrylate + Ammonium | cytosol | 3.5.1.4 | CCO100_RS01775 or CCO100_RS03510 | -
arginine decarboxylase | L-arginine + H+ => agmatinium(2+) + CO2 | cytosol | 4.1.1.19 | CCO100_RS02690 or speA | -
Agmantine deiminase | agmatinium(2+) + H2O => N-Carbamoylputrescine + Ammonium | cytosol | 3.5.3.12 | CCO100_RS03500 | -
Creatinine iminohydrolase | creatinine + H2O + H+ <=> N-Methylhydantoin + Ammonium | cytosol | - | CCO100_RS03930 or CCO100_RS00875 or ribA | -
L-Erythro-4-Hydroxyglutamate:2-Oxoglutarate Aminotransferase | 2-Oxoglutarate + erythro-4-hydroxy-L-glutamate(1-) => 4-hydroxy-2-oxoglutarate(2-) + L-glutamate | cytosol | 2.6.1.1 | FOC43_RS03865 or CCO100_RS07290 or WP_002778622.1 or CCO100_RS02700 | -
gamma-glutamyl-gamma aminobutyric acid dehydrogenase | gamma-glutamyl-gamma-butyraldehyde + H2O + NADP+ <=> gamma-glutamyl-gamma aminobutyric acid + 2 H+ + NADPH | cytosol | 1.2.1.- | WP_002783302.1 or CCO100_RS01865 | -
Gamma-glutamyl-gamma aminobutyric acid dehydrogenase, NAD | gamma-glutamyl-gamma-butyraldehyde + H2O + NAD+ <=> gamma-glutamyl-gamma aminobutyric acid + 2 H+ + NADH | cytosol | 1.2.1.- | CCO100_RS01865 or WP_002783302.1 | -
Glutathionylspermidine synthetase | ATP + Reduced glutathione + Spermidine => ADP + Glutathionylspermidine + H+ + phosphate | cytosol | 6.3.1.8 | WP_002778292.1 | -
S-Adenosyl-L-methionine:[myelin-basic-protein]-arginine N-omega methyltransferase | S-Adenosyl-L-methionine + [Myeline basic protein] L-arginine <=> S-Adenosyl-L-homocysteine + H+ + [Myeline basic protein] N(omega)-methyl-L-arginine | cytosol | - | WP_002785994.1 | -
methylthioadenosine nucleosidase | 5-Methylthioadenosine + H2O => 5-Methylthio-D-ribose + Adenine | cytosol | 3.2.2.16 | - | -
L-ProlineNADP+ 5-oxidoreductase | NADP+ + L-proline <=> 1-Pyrroline-5-carboxylate + 2 H+ + NADPH | cytosol | 1.5.1.2 | CCO100_RS02545 or WP_002780246.1 | -
L-ProlineNAD+ 5-Oxidoreductase | NAD+ + L-proline => 1-Pyrroline-5-carboxylate + 2 H+ + NADH | cytosol | 1.5.1.2, 1.5.99.8 | WP_002780246.1 or CCO100_RS02545 | -
Proline Dehydrogenase | FAD + L-proline => 1-Pyrroline-5-carboxylate + FADH2 + H+ | cytosol | 1.5.-.-, 1.5.99.8 | CCO100_RS05675 | -
Proline dehydrogenase (trans-4-Hydroxy-L-proline) | trans-4-hydroxy-L-proline + FAD <=> L-1-Pyrroline-3-hydroxy-5-carboxylate + FADH2 + H+ | cytosol | 1.5.99.8 | CCO100_RS05675 | -
Spermidine:putrescine 4-aminobutyltransferase | Putrescine + Spermidine <=> trimethylenediaminium + Homospermidine | cytosol | - | WP_002785512.1 | -
urease | H2O + 2 H+ + Urea => CO2 + 2 Ammonium | cytosol | 3.5.1.5 | CCO100_RS03510 | -

Genes: CCO100_RS05955, 887314.3.184_2.peg, CCO100_RS06100, WP_002785757.1, 887314.3.183_7.peg, CCO100_RS03500, WP_002781026.1, WP_002781038.1, WP_002781024.1, CCO100_RS05865, CCO100_RS05850, CCO100_RS05845, CCO100_RS03510, CCO100_RS01775, FOC43_RS06105, CCO100_RS08000, CCO100_RS02690, speA, CCO100_RS03930, CCO100_RS00875, ribA, FOC43_RS03865, CCO100_RS07290, WP_002778622.1, CCO100_RS02700, 887314.3.903.peg, WP_002783302.1, CCO100_RS01865, 887314.3.1101.peg, WP_002778292.1, WP_002785994.1, CCO100_RS02545, WP_002780246.1, CCO100_RS05675, WP_002785512.1